A KEGG organism pathway
Organism: Salmonella enterica subsp. enterica serovar Typhimurium 14028S (Prokaryotes > Bacteria > Enterobacteria > Salmonella)
Derived from the reference map by orthology, which does not show that the pathway is active here.

[Reactions]
O-1-Alk-1-enyl-2-acyl-sn-glycero-3-phosphoethanolamine => 1-(1-Alkenyl)-sn-glycero-3-phosphoethanolamine. O-1-Alk-1-enyl-2-acyl-sn-glycero-3-phosphoethanolamine + H2O <=> 1-(1-Alkenyl)-sn-glycero-3-phosphoethanolamine + Carboxylate (R07379, EC 3.1.1.4). Catalysed by phospholipase A1/A2: pldA (STM14_4760).
1-Radyl-2-acyl-sn-glycero-3-phosphocholine => 1-Organyl-2-lyso-sn-glycero-3-phosphocholine. 1-Radyl-2-acyl-sn-glycero-3-phosphocholine + H2O <=> 1-Organyl-2-lyso-sn-glycero-3-phosphocholine + Carboxylate (R07387, EC 3.1.1.4). Catalysed by phospholipase A1/A2: pldA.

This pathway is Ether lipid metabolism - Salmonella enterica subsp. enterica serovar Typhimurium 14028S.
KEGG pathway seo00565
Class: Metabolism > Lipid metabolism
